1338.85 (emmamglass/PATHGENN): Alanine, aspartate and glutamate metabolism
Organism: Streptococcus intermedius
13 reactions and 17 genes.
The model file names no subsystems; reactions are grouped by the subsystem or pathway that their identifiers have in BiGG, VMH, KEGG or MetaCyc, so a group may be only a fragment of its pathway.
Identifiers like dav:DESACE_00540 are KEGG genes, often of other species, which seem to stand in for this genome's matching genes.

reaction | equation | compartment | EC | gene rule | PMID
2-(Nomega-L-arginino)succinate arginine-lyase (fumarate-forming) | L-Argininosuccinate ⇌ L-Arginine + Fumarate | cytosol | 4.3.2.1 | dav:DESACE_00540 | -
L-Asparagine:2-oxo-acid aminotransferase | L-Asparagine + 2-Oxo acid ⇌ 2-Oxosuccinamate + L-Amino acid | cytosol | 2.6.1.14 | siu:SII_0857 | -
L-Alanine:NAD+ oxidoreductase (deaminating) | H2O + NAD + L-Alanine ⇌ NADH + NH3 + Pyruvate + H+ | cytosol | 1.4.1.1 | sie:SCIM_0931 | -
ALT | 2-Oxoglutarate + L-Alanine ⇌ Pyruvate + L-Glutamate | cytosol | 2.6.1.2 | sib:SIR_1475 or lrn:CMV25_06685 | -
Glucosamine--Fructose-6-Phosphate Aminotransferase (Isomerizing) | L-Glutamine + D-fructose-6-phosphate ⇌ L-Glutamate + D-Glucosamine phosphate | cytosol | 2.6.1.16 | lfb:C1X05_09295 or siu:SII_1652 or nfn:NFRAN_0659 | -
Glutamate Dehydrogenase 2 | H2O + NADP + L-Glutamate ⇌ NADPH + NH3 + 2-Oxoglutarate + H+ | cytosol | 1.4.1.3, 1.4.1.4 | sie:SCIM_0206 or clj:CLJU_c37240 | -
GOGAT | NADP + 2 L-Glutamate ⇌ NADPH + 2-Oxoglutarate + L-Glutamine + H+ | cytosol | 1.4.1.13 | clj:CLJU_c37240 | -
GLUN | H2O + L-Glutamine → NH3 + L-Glutamate | cytosol | 3.5.1.2, 3.5.1.38, 6.3.5.4 | sib:SIR_0865 or sie:SCIM_0778 or haxi:HAALTHF_04080n | -
Glutamate-Ammonia Ligase | ATP + NH3 + L-Glutamate → ADP + Phosphate + L-Glutamine + H+ | cytosol | 6.3.1.2 | sib:SIR_1671 | -
ASNN | H2O + L-Asparagine → NH3 + L-Aspartate | cytosol | 3.5.1.1, 3.5.1.38 | sib:SIR_1478 or lec:LGMK_02530 | -
Aspartate Racemase | L-Aspartate ⇌ D-Aspartate | cytosol | 5.1.1.13 | smj:SMULJ23_0043 | -
(S)-1-Pyrroline-5-Carboxylate:Nad+ Oxidoreductase | 1-Pyrroline-5-carboxylate + 2 H2O + NAD → NADH + L-Glutamate + H+ | cytosol | 1.5.1.12 | - | -
L-Alanine:Oxaloacetate Aminotransferase | Oxaloacetate + L-Alanine → Pyruvate + L-Aspartate | cytosol | 2.6.1.12 | - | -

Genes: dav:DESACE_00540, lfb:C1X05_09295, siu:SII_1652, nfn:NFRAN_0659, siu:SII_0857, sib:SIR_1475, lrn:CMV25_06685, sib:SIR_0865, sie:SCIM_0778, haxi:HAALTHF_04080n, sie:SCIM_0206, clj:CLJU_c37240, sie:SCIM_0931, sib:SIR_1671, sib:SIR_1478, lec:LGMK_02530, smj:SMULJ23_0043